Pathway: Arginine and proline metabolism - Paenibacillus mucilaginosus K02
KEGG pathway pmw00330
Organism: Paenibacillus mucilaginosus K02 (Prokaryotes > Bacteria > Bacilli > Paenibacillus)
Projected from a reference pathway through KEGG orthologs, so not all of it need apply to this organism.
Class: Metabolism > Amino acid metabolism

[Polyamine biosynthesis, arginine => agmatine => putrescine => spermidine (module M00133, complete in this genome)]
Step 1: L-Arginine => Agmatine. L-Arginine <=> Agmatine + CO2 (R00566, EC 4.1.1.19). Catalysed by arginine decarboxylase: B2K_27560.
Step 2: Agmatine => Putrescine. Agmatine + H2O <=> Putrescine + Urea (R01157, EC 3.5.3.11). Catalysed by agmatinase: B2K_35345, B2K_36265.
Step 3: New starting compound: S-Adenosyl-L-methionine => S-Adenosylmethioninamine. S-Adenosyl-L-methionine + H+ <=> S-Adenosylmethioninamine + CO2 (R00178, EC 4.1.1.50). Catalysed by S-adenosylmethionine decarboxylase: B2K_24580, B2K_30900.
Step 4: S-Adenosylmethioninamine + Putrescine => Spermidine. S-Adenosylmethioninamine + Putrescine <=> 5'-Methylthioadenosine + Spermidine (R01920, EC 2.5.1.16). Catalysed by spermidine synthase: B2K_38885, B2K_36270, B2K_12945.

[Proline metabolism (module M00972, complete in this genome)]
Step 1: L-Ornithine <=> L-Glutamate 5-semialdehyde. L-Ornithine + 2-Oxoglutarate <=> L-Glutamate 5-semialdehyde + L-Glutamate (R00667, EC 2.6.1.13). Catalysed by ornithine--oxo-acid transaminase: rocD (B2K_29805).
Step 2: L-Glutamate 5-semialdehyde <=> (S)-1-Pyrroline-5-carboxylate. L-Glutamate 5-semialdehyde <=> (S)-1-Pyrroline-5-carboxylate + H2O (R03314). Non-enzymatic.
Step 3: (S)-1-Pyrroline-5-carboxylate <=> L-Proline. L-Proline + NAD+ <=> (S)-1-Pyrroline-5-carboxylate + NADH + H+ (R01248, EC 1.5.1.2). Catalysed by pyrroline-5-carboxylate reductase: B2K_27865. Alternatively: L-Proline + NADP+ <=> (S)-1-Pyrroline-5-carboxylate + NADPH + H+ (R01251, EC 1.5.1.2). Catalysed by pyrroline-5-carboxylate reductase: B2K_27865.
Step 4: L-Proline => (S)-1-Pyrroline-5-carboxylate. L-Proline + Quinone <=> (S)-1-Pyrroline-5-carboxylate + Hydroquinone (R01253, EC 1.5.5.2). Catalysed by proline dehydrogenase: B2K_36810.

[Proline biosynthesis, glutamate => proline (module M00015, complete in this genome)]
Step 1: L-Glutamate => L-Glutamyl 5-phosphate. ATP + L-Glutamate <=> ADP + L-Glutamyl 5-phosphate (R00239, EC 2.7.2.11). Catalysed by glutamate 5-kinase: B2K_27850.
Step 2: L-Glutamyl 5-phosphate => L-Glutamate 5-semialdehyde. L-Glutamate 5-semialdehyde + Orthophosphate + NADP+ <=> L-Glutamyl 5-phosphate + NADPH + H+ (R03313, EC 1.2.1.41). Catalysed by glutamate-5-semialdehyde dehydrogenase: proA (B2K_27855).
Step 3: L-Glutamate 5-semialdehyde <=> (S)-1-Pyrroline-5-carboxylate. L-Glutamate 5-semialdehyde <=> (S)-1-Pyrroline-5-carboxylate + H2O (R03314). Non-enzymatic.
Step 4: (S)-1-Pyrroline-5-carboxylate <=> L-Proline. Reaction R01251 (B2K_27865), as in step 3 of module M00972.

[GABA biosynthesis, eukaryotes, putrescine => GABA (module M00135, complete in this genome)]
Step 1: Putrescine => N-Acetylputrescine. Reaction R01156. No gene is listed for this step.
Step 2: N-Acetylputrescine => N4-Acetylaminobutanal. N-Acetylputrescine + H2O + Oxygen <=> N4-Acetylaminobutanal + Ammonia + Hydrogen peroxide (R04025, EC 1.4.3.4). Catalysed by monoamine oxidase: B2K_07800.
Step 3: N4-Acetylaminobutanal => 4-Acetamidobutanoate. N4-Acetylaminobutanal + NAD+ + H2O <=> 4-Acetamidobutanoate + NADH + H+ (R05050, EC 1.2.1.3). Catalysed by aldehyde dehydrogenase (NAD+): B2K_06680, B2K_14470.
Step 4: 4-Acetamidobutanoate => 4-Aminobutanoate. Reaction R01987. No gene is listed for this step.

[Further reactions]
  L-Glutamate 5-semialdehyde => L-Glutamate. L-Glutamate 5-semialdehyde + NADP+ + H2O <=> L-Glutamate + NADPH + H+ (R13148, EC 1.2.1.88). Catalysed by 1-pyrroline-5-carboxylate dehydrogenase: B2K_36805.
  L-Arginine => L-Ornithine. L-Arginine + H2O <=> L-Ornithine + Urea (R00551, EC 3.5.3.1). Catalysed by arginase: B2K_29775, B2K_29780, B2K_27595.
  4-Guanidinobutanamide => 4-Guanidinobutanoate. 4-Guanidinobutanamide + H2O <=> 4-Guanidinobutanoate + Ammonia (R03180, EC 3.5.1.4). Catalysed by amidase: B2K_18680, B2K_34005, B2K_12500.
  Agmatine => N-Carbamoylputrescine. Agmatine + H2O <=> N-Carbamoylputrescine + Ammonia (R01416, EC 3.5.3.12). Catalysed by agmatine deiminase: B2K_39725.
  4-Aminobutyraldehyde => 4-Aminobutanoate. 4-Aminobutyraldehyde + NADP+ + H2O <=> 4-Aminobutanoate + NADPH + H+ (R01986, EC 1.2.1.3). Catalysed by aldehyde dehydrogenase (NAD+): B2K_06680, B2K_14470.
  4-Aminobutyraldehyde => 4-Aminobutanoate. 4-Aminobutyraldehyde + NAD+ + H2O <=> 4-Aminobutanoate + NADH + H+ (R02549, EC 1.2.1.3). Catalysed by aldehyde dehydrogenase (NAD+): B2K_06680, B2K_14470.
  Putrescine => N-Acetylputrescine. Acetyl-CoA + Putrescine <=> CoA + N-Acetylputrescine (R01154, EC 2.3.1.57). Catalysed by diamine N-acetyltransferase: B2K_18865, B2K_17940, B2K_23600.
  Putrescine => 4-Aminobutyraldehyde. Putrescine + 2-Oxoglutarate <=> 4-Aminobutyraldehyde + L-Glutamate (R01155, EC 2.6.1.82). Catalysed by putrescine aminotransferase: B2K_35280.
  Creatinine <=> Creatine. Creatinine + H2O <=> Creatine (R01884, EC 3.5.2.10). Catalysed by creatinine amidohydrolase: B2K_39605, B2K_10570, B2K_17830.
  Creatinine => N-Methylhydantoin. Creatinine + H2O <=> N-Methylhydantoin + Ammonia (R02922, EC 3.5.4.21). Catalysed by cytosine/creatinine deaminase: B2K_17870, B2K_17850.
  L-Glutamate 5-semialdehyde => L-Glutamate. L-Glutamate 5-semialdehyde + NAD+ + H2O <=> L-Glutamate + NADH + H+ (R00245, EC 1.2.1.88). Catalysed by 1-pyrroline-5-carboxylate dehydrogenase: B2K_36805.
  (S)-1-Pyrroline-5-carboxylate => L-Glutamate. (S)-1-Pyrroline-5-carboxylate + NAD+ + 2 H2O <=> L-Glutamate + NADH + H+ (R00707, EC 1.2.1.88). Catalysed by 1-pyrroline-5-carboxylate dehydrogenase: B2K_36805.
  L-1-Pyrroline-3-hydroxy-5-carboxylate => Hydroxyproline. Hydroxyproline + NAD+ <=> L-1-Pyrroline-3-hydroxy-5-carboxylate + NADH + H+ (R03291, EC 1.5.1.2). Catalysed by pyrroline-5-carboxylate reductase: B2K_27865.
  L-1-Pyrroline-3-hydroxy-5-carboxylate => Hydroxyproline. Hydroxyproline + NADP+ <=> L-1-Pyrroline-3-hydroxy-5-carboxylate + NADPH + H+ (R03293, EC 1.5.1.2). Catalysed by pyrroline-5-carboxylate reductase: B2K_27865.
  L-4-Hydroxyglutamate semialdehyde => L-erythro-4-Hydroxyglutamate. L-erythro-4-Hydroxyglutamate + NADH + H+ <=> L-4-Hydroxyglutamate semialdehyde + NAD+ + H2O (R05051, EC 1.2.1.88). Catalysed by 1-pyrroline-5-carboxylate dehydrogenase: B2K_36805.
  L-erythro-4-Hydroxyglutamate => (4R)-4-Hydroxy-2-oxoglutarate. D-Aspartate + (4R)-4-Hydroxy-2-oxoglutarate <=> Oxaloacetate + L-erythro-4-Hydroxyglutamate (R05053, EC 2.6.1.21). Catalysed by D-alanine transaminase: B2K_10090.
  L-1-Pyrroline-3-hydroxy-5-carboxylate => L-erythro-4-Hydroxyglutamate. L-1-Pyrroline-3-hydroxy-5-carboxylate + NAD+ + 2 H2O <=> L-erythro-4-Hydroxyglutamate + NADH + H+ (R04444, EC 1.2.1.88). Catalysed by 1-pyrroline-5-carboxylate dehydrogenase: B2K_36805.
  L-1-Pyrroline-3-hydroxy-5-carboxylate => L-erythro-4-Hydroxyglutamate. L-1-Pyrroline-3-hydroxy-5-carboxylate + NADP+ + 2 H2O <=> L-erythro-4-Hydroxyglutamate + NADPH + H+ (R04445, EC 1.2.1.88). Catalysed by 1-pyrroline-5-carboxylate dehydrogenase: B2K_36805.
  Peptide => L-Proline. Peptide + H2O <=> L-Proline + Peptide (R00135, EC 3.4.11.5). Catalysed by proline iminopeptidase: B2K_23820.

[Modules complete in this genome]
  Polyamine biosynthesis, arginine => agmatine => putrescine => spermidine (M00133)
  GABA biosynthesis, eukaryotes, putrescine => GABA (M00135)
  Proline biosynthesis, glutamate => proline (M00015)
  Proline degradation, proline => glutamate (M00970)
  Proline metabolism (M00972)
